# Cardiolipin Biosynthesis CL(a-13:0/17:0/i-20:0/23:0) (SMP0664896)

Organism: Rattus norvegicus
Category: Metabolite Pathway / Metabolic
Propagated by homology from SMP0224385

## Summary
Cardiolipin (CL) is an important component of the inner mitochondrial membrane where it constitutes about 20% of the total lipid composition. It is essential for the optimal function of numerous enzymes that are involved in mitochondrial energy metabolism (Wikipedia). Cardiolipin biosynthesis occurs mainly in the mitochondria, but there also exists an alternative synthesis route for CDP-diacylglycerol that takes place in the endoplasmic reticulum. This second route may supplement this pathway. All membrane-localized enzymes are coloured dark green in the image. First, dihydroxyacetone phosphate (or glycerone phosphate) from glycolysis is used by the cytosolic enzyme glycerol-3-phosphate dehydrogenase [NAD(+)] to synthesize sn-glycerol 3-phosphate. Second, the mitochondrial outer membrane enzyme glycerol-3-phosphate acyltransferase esterifies an acyl-group to the sn-1 position of sn-glycerol 3-phosphate to form 1-acyl-sn-glycerol 3-phosphate (lysophosphatidic acid or LPA). Third, the enzyme 1-acyl-sn-glycerol-3-phosphate acyltransferase converts LPA into phosphatidic acid (PA or 1,2-diacyl-sn-glycerol 3-phosphate) by esterifying an acyl-group to the sn-2 position of the glycerol backbone. PA is then transferred to the inner mitochondrial membrane to continue cardiolipin synthesis. Fourth, magnesium-dependent phosphatidate cytidylyltransferase catalyzes the conversion of PA into CDP-diacylglycerol. Fifth, CDP-diacylglycerol--glycerol-3-phosphate 3-phosphatidyltransferase synthesizes phosphatidylglycerophosphate (PGP). Sixth, phosphatidylglycerophosphatase and protein-tyrosine phosphatase dephosphorylates PGP to form phosphatidylglycerol (PG). Last, cardiolipin synthase catalyzes the synthesis of cardiolipin by transferring a phosphatidyl group from a second CDP-diacylglycerol to PG. It requires a divalent metal cation cofactor.

## References
PMID 15057822, PMID 22673903, PMID 15489334, PMID 15632090